One subsystem of GCA_900537995.1 (dienerlab/2026_strain_course), a genome-scale metabolic model of an organism or community that the file does not name: 5 reactions and 4 genes.

reaction | equation | compartment | EC | gene rule | PMID
5-phosphoribosylamine:diphosphate phospho-alpha-D-ribosyltransferase (glutamate-amidating) | H2O + L-Glutamine + PRPP → PPi + H+ + L-Glutamate + 5-Phosphoribosylamine | cytosol | 2.4.2.14 | LR027880_1_1260 | -
5-Phospho-D-ribosylamine:glycine ligase (ADP-forming) | ATP + Glycine + 5-Phosphoribosylamine → Phosphate + H+ + ADP + GAR | cytosol | 6.3.4.13 | LR027880_1_1035 | -
10-Formyltetrahydrofolate:5'-phosphoribosylglycinamide formyltransferase | 10-Formyltetrahydrofolate + GAR ⇌ H+ + Tetrahydrofolate + N-Formyl-GAR | cytosol | 2.1.2.2 | LR027880_1_1034 | -
5'-Phosphoribosylformylglycinamide:L-glutamine amido-ligase (ADP-forming) | H2O + ATP + L-Glutamine + N-Formyl-GAR → Phosphate + H+ + ADP + L-Glutamate + 5'-Phosphoribosylformylglycinamidine | cytosol | 6.3.5.3 | - | -
2-(Formamido)-N1-(5-phosphoribosyl)acetamidine cyclo-ligase (ADP-forming) | ATP + 5'-Phosphoribosylformylglycinamidine → Phosphate + H+ + ADP + AIR | cytosol | 6.3.3.1 | LR027880_1_1033 | -

Subsystem: 5-aminoimidazole ribonucleotide biosynthesis I